Model Exported from COBRA Toolbox (emilpaulitz/PCM): MetaCyc:pyridoxal 5'-phosphate salvage I
Organism: an organism or community that the file does not name
4 reactions and 2 genes.

1. pyridoxine 5'-phosphate:oxygen oxidoreductase (R00278)
   O2, oxygen + Pyridoxine phosphate → Pyridoxal phosphate + Hydrogen peroxide  (chloroplast)
   Genes: ATYo_0_5G49000
   Note: Imported from aragem model, gpr from Uniprot

2. pyridoxamine-5'-phosphate:oxygen oxidoreductase (deaminating) (R00277)
   H2O, water + O2, oxygen + H+, proton + Pyridoxamine phosphate → Pyridoxal phosphate + Hydrogen peroxide + Ammonia  (chloroplast)
   Genes: ATYo_0_5G49000
   Note: Imported from aragem model, gpr from Uniprot

3. pyridoxine:NADP+ 4-oxidoreductase (R01708)
   NADP+ + Pyridoxine → NADPH + H+, proton + Pyridoxal  (chloroplast)
   Genes: ATYo_0_5G52410
   Note: Imported from aragem model, gpr from Uniprot

4. pyridoxine:NADP+ 4-oxidoreductase (reversible) (R01708_REV)
   NADPH + H+, proton + Pyridoxal → NADP+ + Pyridoxine  (chloroplast)
   Genes: ATYo_0_5G52410
   Note: Imported from aragem model, gpr from Uniprot